Pathway: Starch and sucrose metabolism - Clostridium botulinum A Hall
KEGG pathway cbh00500
Organism: Clostridium botulinum A Hall (Prokaryotes > Bacteria > Clostridia > Clostridium)
Derived from the reference map by orthology, which does not show that the pathway is active here.
Only part of this genome's gene assignments is listed here.
Class: Metabolism > Carbohydrate metabolism

Reactions:
D-Glucose 1-phosphate => UDP-glucose. UTP + D-Glucose 1-phosphate <=> Diphosphate + UDP-glucose (R00289, EC 2.7.7.9). Catalysed by UTP--glucose-1-phosphate uridylyltransferase: galU (CLC_3016).
D-Glucose 1-phosphate <=> D-Glucose 6-phosphate (R08639, EC 5.4.2.2). Catalysed by phosphoglucomutase: CLC_3018, CLC_3618.
D-Glucose 1-phosphate => CDP-glucose. CTP + D-Glucose 1-phosphate <=> Diphosphate + CDP-glucose (R00956, EC 2.7.7.33). Catalysed by glucose-1-phosphate cytidylyltransferase: rfbF (CLC_2592).
D-Glucose => D-Glucose 6-phosphate. ATP + D-Glucose <=> ADP + D-Glucose 6-phosphate (R00299, EC 2.7.1.2). Catalysed by glucokinase: CLC_1631.
D-Glucose 6-phosphate <=> D-Fructose 6-phosphate (R00771, EC 5.3.1.9). Catalysed by glucose-6-phosphate isomerase: pgi (CLC_3221).
alpha,alpha'-Trehalose 6-phosphate => D-Glucose + D-Glucose 6-phosphate. H2O + alpha,alpha'-Trehalose 6-phosphate <=> D-Glucose + D-Glucose 6-phosphate (R00837, EC 3.2.1.122, 3.2.1.93). Catalysed by trehalose-6-phosphate hydrolase: treC (CLC_1934); maltose-6'-phosphate glucosidase: glvA-2 (CLC_0337), glvA-3 (CLC_0348).
alpha,alpha-Trehalose => alpha,alpha'-Trehalose 6-phosphate. alpha,alpha-Trehalose + Protein N(pi)-phospho-L-histidine <=> alpha,alpha'-Trehalose 6-phosphate + Protein histidine (R02780, EC 2.7.1.201). Catalysed by sugar PTS system EIIA component: CLC_0330, CLC_0338, CLC_0349; trehalose PTS system EIIBC or EIIBCA component: treP (CLC_1933).
Cellobiose => 6-Phospho-beta-D-glucosyl-(1,4)-D-glucose. Protein N(pi)-phospho-L-histidine + Cellobiose <=> Protein histidine + 6-Phospho-beta-D-glucosyl-(1,4)-D-glucose (R11172, EC 2.7.1.205). Catalysed by cellobiose PTS system EIIA component: CLC_3301; cellobiose PTS system EIIB component: CLC_3302; cellobiose PTS system EIIC component: CLC_3304.
6-Phospho-beta-D-glucosyl-(1,4)-D-glucose => D-Glucose 6-phosphate + D-Glucose. 6-Phospho-beta-D-glucosyl-(1,4)-D-glucose + H2O <=> D-Glucose + D-Glucose 6-phosphate (R00839, EC 3.2.1.86). Catalysed by 6-phospho-beta-glucosidase: CLC_3305; 6-phospho-beta-glucosidase: CLC_0935, CLC_1244.
Maltose => D-Glucose. Maltose + H2O <=> 2 D-Glucose (R00028, EC 3.2.1.20). Catalysed by alpha-glucosidase: CLC_1632.
Maltose => Maltose 6'-phosphate. Protein N(pi)-phospho-L-histidine + Maltose <=> Protein histidine + Maltose 6'-phosphate (R04111, EC 2.7.1.208). Catalysed by alpha-glucoside PTS system EIICB component: CLC_0336; sugar PTS system EIIA component: CLC_0330, CLC_0338, CLC_0349; maltose/glucose PTS system EIICB component: CLC_0327, CLC_0347; maltose PTS system EIICB or EIICBA component: CLC_1633.
Maltose 6'-phosphate => D-Glucose + D-Glucose 6-phosphate. H2O + Maltose 6'-phosphate <=> D-Glucose + D-Glucose 6-phosphate (R00838, EC 3.2.1.122). Catalysed by maltose-6'-phosphate glucosidase: glvA-2, glvA-3.
Sucrose => D-Glucose + D-Fructose. Sucrose + H2O <=> D-Fructose + D-Glucose (R00801, EC 3.2.1.20). Catalysed by alpha-glucosidase: CLC_1632.
Sucrose => Sucrose 6-phosphate. Sucrose + Protein N(pi)-phospho-L-histidine <=> Sucrose 6-phosphate + Protein histidine (R00811, EC 2.7.1.211). Catalysed by sucrose PTS system EIIBCA or EIIBC component: CLC_1382.
